One subsystem of EMBL GEMs Helicobacter rodentium ATCC 700285, a genome-scale metabolic model of Helicobacter rodentium ATCC 700285: 3 reactions and 3 genes.
The model file names no subsystems; reactions are grouped by the subsystem or pathway that their identifiers have in BiGG, VMH, KEGG or MetaCyc, so a group may be only a fragment of its pathway.

1. Glutamine synthetase, EC 6.3.1.2
   ATP + L-Glutamate + Ammonium -> ADP + L-Glutamine + H+ + Phosphate  (cytosol)
   Genes: glnA

2. Glutamate Decarboxylase, EC 4.1.1.15
   L-Glutamate + H+ -> 4-Aminobutanoate + CO2  (cytosol)
   Genes: speA

3. Glutamate dehydrogenase (NADP), EC 1.4.1.4
   L-Glutamate + H2O + NADP+ <-> 2-Oxoglutarate + H+ + NADPH + Ammonium  (cytosol)
   Genes: gdhA

Genes: glnA, speA, gdhA

Subsystem: Glutamate metabolism